SRR9205930.asm1 (Gibbons-Lab/2021_microbiome_course_data): Pentose and glucuronate interconversions
Organism: an organism or community that the file does not name
4 reactions and 2 genes.
The model file names no subsystems; reactions are grouped by the subsystem or pathway that their identifiers have in BiGG, VMH, KEGG or MetaCyc, so a group may be only a fragment of its pathway.

- Alpha-L-Arabinan (3 subunits) + 2 H2O => 3 L-Arabinose in the extracellular space. Alpha-N-arabinofuranosidase, encoded by k141_28_21. MetaNetX MNXR95166.
- D-Arabitol [extracellular space] + H+ [extracellular space] => D-Arabitol [cytosol] + H+ [cytosol]. D-arabinitol transport in via proton symporter, encoded by k141_60_203. MetaNetX MNXR95189.
- D-Arabitol + NAD+ <=> H+ + NADH + D-Xylulose in the cytosol. D-arabitol dehydrogenase (EC 1.1.1.11), no gene assigned. Rhea 17921, 17922; KEGG R05604; MetaNetX MNXR95188.
- ATP + D-Ribulose => ADP + H+ + D-Ribulose 5-phosphate in the cytosol. D-ribulokinase (D-ribulose) (EC 2.7.1.16, 2.7.1.47), no gene assigned. Rhea 17601, 17602; KEGG R01526; MetaNetX MNXR103432.